One subsystem of Gut microbiome atlas model msp_1057c, a genome-scale metabolic model of Peptoniphilus lacrimalis (metagenomic species pangenome msp_1057c): 11 reactions.
The model file names no subsystems; reactions are grouped by the subsystem or pathway that their identifiers have in BiGG, VMH, KEGG or MetaCyc, so a group may be only a fragment of its pathway.

reaction | equation | compartment | EC | gene rule | PMID
D-Ribose 1,5-phosphomutase | Ribose 1-phosphate <=> ribose-5-phosphate | cytosol | 5.4.2.2, 5.4.2.7 | - | -
ATP:D-ribose-5-phosphate pyrophosphotransferase | ATP + ribose-5-phosphate => AMP + PRPP | cytosol | 2.7.6.1 | - | -
D-Ribose-5-phosphate ketol-isomerase | ribose-5-phosphate <=> D-Ribulose5-phosphate | cytosol | 5.3.1.6 | - | -
D-Ribulose-5-phosphate 3-epimerase | D-Ribulose5-phosphate <=> D-Xylulose5-phosphate | cytosol | 5.1.3.1 | - | -
D-arabino-3-Hexulose 6-phosphate formaldehyde-lyase | Formaldehyde + D-Ribulose5-phosphate => D-arabino-6-Phospho-hex-3-ulose | cytosol | 4.1.2.- | - | -
D-gluconate:NADP+ oxidoreductase | NADPH + H+ + 2-Dehydro-D-gluconate => NADP + GLCN | cytosol | 1.1.1.215 | - | -
2-Deoxy-D-ribose 1-phosphate 1,5-phosphomutase | deoxyribose-1-phosphate <=> deoxyribose-5-phosphate | cytosol | 5.4.2.7 | - | -
2-Deoxy-D-ribose-5-phosphate acetaldehyde-lyase | deoxyribose-5-phosphate <=> Acetaldehyde + Glyceraldehyde3-phosphate | cytosol | 4.1.2.4 | - | -
Sedoheptulose-7-phosphate:D-glyceraldehyde-3-phosphate | Glyceraldehyde3-phosphate + Sedoheptulose7-phosphate => ribose-5-phosphate + D-Xylulose5-phosphate | cytosol | 2.2.1.1 | - | -
Sedoheptulose-7-phosphate:D-glyceraldehyde-3-phosphate | Glyceraldehyde3-phosphate + Sedoheptulose7-phosphate <=> D-fructose-6-phosphate + D-Erythrose4-phosphate | cytosol | 2.2.1.2 | - | -
2-dehydro-3-deoxy-D-gluconate-6-phosphate | 2-Keto-3-deoxy-6-phosphogluconate <=> Pyruvate + Glyceraldehyde3-phosphate | cytosol | 4.1.2.14 | - | -

Subsystem: Pentose phosphate pathway